Pathway: 2-Oxocarboxylic acid metabolism - Lactobacillus sp. wkB8
KEGG pathway law01210
Organism: Lactobacillus sp. wkB8 (Prokaryotes > Bacteria > Bacilli > Lactobacillus)
Projected from a reference pathway through KEGG orthologs, so not all of it need apply to this organism.
Only part of this genome's gene assignments is listed here.
Class: Pathway map

[Reactions]
- 3-Methyl-2-oxobutanoic acid <=> L-Valine. L-Valine + 2-Oxoglutarate <=> 3-Methyl-2-oxobutanoic acid + L-Glutamate (R01214, EC 2.6.1.42). Catalysed by branched-chain amino acid aminotransferase: LACWKB8_1790.
- (S)-3-Methyl-2-oxopentanoic acid <=> L-Isoleucine. L-Isoleucine + 2-Oxoglutarate <=> (S)-3-Methyl-2-oxopentanoic acid + L-Glutamate (R02199, EC 2.6.1.42). Catalysed by branched-chain amino acid aminotransferase: LACWKB8_1790.
- L-Aspartate => 4-Phospho-L-aspartate. ATP + L-Aspartate <=> ADP + 4-Phospho-L-aspartate (R00480, EC 2.7.2.4). Catalysed by aspartate kinase: LACWKB8_1766.
- 4-Phospho-L-aspartate => L-Aspartate 4-semialdehyde. L-Aspartate 4-semialdehyde + Orthophosphate + NADP+ <=> 4-Phospho-L-aspartate + NADPH + H+ (R02291, EC 1.2.1.11). Catalysed by aspartate-semialdehyde dehydrogenase: LACWKB8_1759.
- (S)-2-Acetolactate => (R)-Acetoin. (S)-2-Acetolactate <=> (R)-Acetoin + CO2 (R02948, EC 4.1.1.5). Catalysed by acetolactate decarboxylase: LACWKB8_1453.
- 2-Oxobutanoate <=> (S)-2-Aminobutanoate. (S)-2-Aminobutanoate + 2-Oxoglutarate <=> 2-Oxobutanoate + L-Glutamate (R10991, EC 2.6.1.42). Catalysed by branched-chain amino acid aminotransferase: LACWKB8_1790.
- 4-Methyl-2-oxopentanoate <=> L-Leucine. L-Leucine + 2-Oxoglutarate <=> 4-Methyl-2-oxopentanoate + L-Glutamate (R01090, EC 2.6.1.42). Catalysed by branched-chain amino acid aminotransferase: LACWKB8_1790.
- Links 2-Oxo-5-methylthiopentanoic acid and Homomethionine. 2-Oxo-5-methylthiopentanoic acid + L-Amino acid <=> Homomethionine + 2-Oxo acid (R08622, EC 2.6.1.-). Catalysed by branched-chain amino acid aminotransferase: LACWKB8_1790.
- Links 2-Oxo-6-methylthiohexanoic acid and Dihomomethionine. 2-Oxo-6-methylthiohexanoic acid + L-Amino acid <=> Dihomomethionine + 2-Oxo acid (R08626, EC 2.6.1.-). Catalysed by branched-chain amino acid aminotransferase: LACWKB8_1790.
